Path2Models BMID000000141628: Fatty acid biosynthesis
Organism: Corynebacterium diphtheriae (strain HC01)
44 reactions and 13 genes.
The model assigns no subsystems; reactions are grouped by the KEGG pathway of their KEGG reaction, so a group may be only a fragment of its pathway. Arrows are two-way because the pipeline did not curate directions.

1. acetyl-CoA:[acyl-carrier-protein] S-acetyltransferase, EC 2.3.1.179, 2.3.1.180, 2.3.1.38, 2.3.1.41, 2.3.1.85, 2.3.1.86
   CoA + acetyl-[acyl-carrier protein] <-> acetyl-CoA(4-) + holo-[acyl-carrier protein]  (intracellular)
   Genes: CDHC01_1755 or MetaCyc_GHQ6_1800_MONOMER
   KEGG R01624

2. Acyl-[acyl-carrier-protein]:malonyl-[acyl-carrier-protein] C-acyltransferase (decarboxylating), EC 2.3.1.179, 2.3.1.180, 2.3.1.41, 2.3.1.85, 2.3.1.86
   acetyl-[acyl-carrier protein] + carboxyacetyl-[acyl-carrier protein] <-> acetoacetyl-[acyl-carrier protein] + CO(2) + holo-[acyl-carrier protein]  (intracellular)
   Genes: CDHC01_1755
   KEGG R04355

3. butyryl-[acyl-carrier protein]:malonyl-[acyl-carrier-protein] C-acyltransferase (decarboxylating), EC 2.3.1.179, 2.3.1.180, 2.3.1.41, 2.3.1.85, 2.3.1.86
   CO(2) + 3-Oxohexanoyl-[acp] + holo-[acyl-carrier protein] <-> carboxyacetyl-[acyl-carrier protein] + Butyryl-[acp]  (intracellular)
   Genes: CDHC01_1755
   KEGG R04952

4. Butyryl-[acyl-carrier protein]:malonyl-CoA C-acyltransferase(decarboxylating, oxoacyl- and enoyl-reducing), EC 1.3.1.9, 2.3.1.86
   H(+) + NADH(2-) + But-2-enoyl-[acyl-carrier protein] <-> Butyryl-[acp] + NAD(+)  (intracellular)
   Genes: CDHC01_1755
   KEGG R04429

5. Butyryl-[acyl-carrier protein]:malonyl-CoA C-acyltransferase(decarboxylating, oxoacyl- and enoyl-reducing and thioester-hydrolysing), EC 1.3.1.10
   H(+) + But-2-enoyl-[acyl-carrier protein] + NADPH <-> Butyryl-[acp] + NADP(+)  (intracellular)
   Genes: CDHC01_1755
   KEGG R04430

6. (3R)-3-Hydroxybutanoyl-[acyl-carrier protein]:NADP+ oxidoreductase, EC 1.1.1.100, 2.3.1.85, 2.3.1.86
   H(+) + acetoacetyl-[acyl-carrier protein] + NADPH <-> NADP(+) + (3R)-3-Hydroxybutanoyl-[acyl-carrier protein]  (intracellular)
   Genes: CDHC01_1755
   KEGG R04533

7. (3R)-3-Hydroxybutanoyl-[acyl-carrier-protein] hydro-lyase, EC 4.2.1.58, 4.2.1.59
   H2O + But-2-enoyl-[acyl-carrier protein] <-> (3R)-3-Hydroxybutanoyl-[acyl-carrier protein]  (intracellular)
   Genes: CDHC01_1755
   KEGG R04428

8. (3R)-3-Hydroxyhexanoyl-[acyl-carrier-protein]:NADP+ oxidoreductase, EC 1.1.1.100, 2.3.1.85, 2.3.1.86
   H(+) + 3-Oxohexanoyl-[acp] + NADPH <-> (R)-3-Hydroxyhexanoyl-[acp] + NADP(+)  (intracellular)
   Genes: CDHC01_1755
   KEGG R04953

9. (3R)-3-Hydroxybutanoyl-[acyl-carrier-protein] hydro-lyase, EC 2.3.1.85, 2.3.1.86, 4.2.1.58, 4.2.1.59
   H2O + trans-Hex-2-enoyl-[acp] <-> (R)-3-Hydroxyhexanoyl-[acp]  (intracellular)
   Genes: CDHC01_1755
   KEGG R04954

10. (3R)-3-Hydroxyoctanoyl-[acyl-carrier-protein]:NADP+ oxidoreductase, EC 1.1.1.100, 2.3.1.85, 2.3.1.86
   H(+) + 3-Oxooctanoyl-[acp] + NADPH <-> (3R)-3-Hydroxyoctanoyl-[acyl-carrier protein] + NADP(+)  (intracellular)
   Genes: CDHC01_1755
   KEGG R04536

11. (3R)-3-Hydroxybutanoyl-[acyl-carrier-protein] hydro-lyase, EC 2.3.1.85, 2.3.1.86, 4.2.1.58, 4.2.1.59, 4.2.1.61
   H2O + trans-Oct-2-enoyl-[acp] <-> (3R)-3-Hydroxyoctanoyl-[acyl-carrier protein]  (intracellular)
   Genes: CDHC01_1755
   KEGG R04537

12. (3R)-3-Hydroxydecanoyl-[acyl-carrier-protein]:NADP+ oxidoreductase, EC 1.1.1.100, 2.3.1.85, 2.3.1.86
   H(+) + 3-Oxodecanoyl-[acp] + NADPH <-> (3R)-3-Hydroxydecanoyl-[acyl-carrier protein] + NADP(+)  (intracellular)
   Genes: CDHC01_1755
   KEGG R04534

13. (3R)-3-Hydroxybutanoyl-[acyl-carrier-protein] hydro-lyase, EC 2.3.1.85, 2.3.1.86, 4.2.1.58, 4.2.1.59, 4.2.1.60, 4.2.1.61
   H2O + trans-Dec-2-enoyl-[acp] <-> (3R)-3-Hydroxydecanoyl-[acyl-carrier protein]  (intracellular)
   Genes: CDHC01_1755
   KEGG R04535

14. (3R)-3-Hydroxytetradecanoyl-[acyl-carrier-protein]:NADP+ oxidoreductase, EC 1.1.1.100, 2.3.1.85, 2.3.1.86
   H(+) + 3-Oxotetradecanoyl-[acp] + NADPH <-> (3R)-3-Hydroxytetradecanoyl-[acyl-carrier protein] + NADP(+)  (intracellular)
   Genes: CDHC01_1755
   KEGG R04566

15. (3R)-3-Hydroxypalmitoyl-[acyl-carrier-protein] hydro-lyase, EC 2.3.1.85, 2.3.1.86, 4.2.1.59, 4.2.1.61
   H2O + trans-Tetradec-2-enoyl-[acp] <-> (3R)-3-Hydroxytetradecanoyl-[acyl-carrier protein]  (intracellular)
   Genes: CDHC01_1755
   KEGG R04568

16. (3R)-3-Hydroxypalmitoyl-[acyl-carrier-protein]:NADP+ oxidoreductase, EC 1.1.1.100, 2.3.1.85, 2.3.1.86
   H(+) + 3-oxopalmitoyl-[acyl-carrier protein] + NADPH <-> (3R)-3-Hydroxypalmitoyl-[acyl-carrier protein] + NADP(+)  (intracellular)
   Genes: CDHC01_1755
   KEGG R04543

17. (3R)-3-Hydroxypalmitoyl-[acyl-carrier-protein] hydro-lyase, EC 2.3.1.85, 2.3.1.86, 4.2.1.59, 4.2.1.61
   H2O + trans-Hexadec-2-enoyl-[acp] <-> (3R)-3-Hydroxypalmitoyl-[acyl-carrier protein]  (intracellular)
   Genes: CDHC01_1755
   KEGG R04544

18. (3R)-3-Hydroxydodecanoyl-[acyl-carrier-protein]:NADP+ oxidoreductase, EC 1.1.1.100, 2.3.1.85, 2.3.1.86
   H(+) + 3-Oxododecanoyl-[acp] + NADPH <-> (R)-3-Hydroxydodecanoyl-[acp] + NADP(+)  (intracellular)
   Genes: CDHC01_1755
   KEGG R04964

19. (3R)-3-Hydroxybutanoyl-[acyl-carrier-protein] hydro-lyase, EC 2.3.1.85, 2.3.1.86, 4.2.1.58, 4.2.1.59, 4.2.1.60, 4.2.1.61
   H2O + trans-Dodec-2-enoyl-[acp] <-> (R)-3-Hydroxydodecanoyl-[acp]  (intracellular)
   Genes: CDHC01_1755
   KEGG R04965

20. R07763, EC 1.1.1.100
   H(+) + 3-Oxostearoyl-[acp] + NADPH <-> 3-Hydroxyoctadecanoyl-[acp] + NADP(+)  (intracellular)
   Genes: CDHC01_1755
   KEGG R07763

21. R07764, EC 4.2.1.134
   H2O + (2E)-Octadecenoyl-[acp] <-> 3-Hydroxyoctadecanoyl-[acp]  (intracellular)
   Genes: CDHC01_1755
   KEGG R07764

22. Hexadecanoyl-[acyl-carrier protein:malonyl-CoA C-acyltransferase(decarboxylating, oxoacyl- and enoyl-reducing and thioester-hydrolysing), EC 1.3.1.10, 2.3.1.85
   H(+) + trans-Hexadec-2-enoyl-[acp] + NADPH <-> NADP(+) + palmitoyl-[acyl-carrier protein]  (intracellular)
   Genes: CDHC01_1755
   KEGG R04970

23. Hexadecanoyl-[acyl-carrier protein]:malonyl-CoA C-acyltransferase(decarboxylating, oxoacyl- and enoyl-reducing), EC 1.3.1.9, 2.3.1.86
   H(+) + NADH(2-) + trans-Hexadec-2-enoyl-[acp] <-> NAD(+) + palmitoyl-[acyl-carrier protein]  (intracellular)
   Genes: CDHC01_1755
   KEGG R04969

24. R07762, EC 2.3.1.179, 2.3.1.199, 2.3.1.41
   CO(2) + 3-Oxostearoyl-[acp] + holo-[acyl-carrier protein] <-> carboxyacetyl-[acyl-carrier protein] + palmitoyl-[acyl-carrier protein]  (intracellular)
   Genes: CDHC01_1755
   KEGG R07762

25. Oleoyl-[acyl-carrier protein] hydrolase, EC 2.3.1.85, 3.1.2.14
   H2O + palmitoyl-[acyl-carrier protein] <-> H(+) + palmitate + holo-[acyl-carrier protein]  (intracellular)
   Genes: CDHC01_1755
   KEGG R01706

26. hexanoyl-[acyl-carrier protein]:malonyl-[acyl-carrier-protein] C-acyltransferase (decarboxylating), EC 2.3.1.179, 2.3.1.180, 2.3.1.41, 2.3.1.85, 2.3.1.86
   CO(2) + 3-Oxooctanoyl-[acp] + holo-[acyl-carrier protein] <-> carboxyacetyl-[acyl-carrier protein] + Hexanoyl-[acp]  (intracellular)
   Genes: CDHC01_1755
   KEGG R04957

27. Hexanoyl-[acyl-carrier protein]:malonyl-CoA C-acyltransferase(decarboxylating, oxoacyl- and enoyl-reducing), EC 1.3.1.9, 2.3.1.86
   H(+) + NADH(2-) + trans-Hex-2-enoyl-[acp] <-> Hexanoyl-[acp] + NAD(+)  (intracellular)
   Genes: CDHC01_1755
   KEGG R04955

28. Hexanoyl-[acyl-carrier protein]:oxoacyl- and enoyl-reducing and thioester-hydrolysing), EC 1.3.1.10, 2.3.1.85
   H(+) + trans-Hex-2-enoyl-[acp] + NADPH <-> Hexanoyl-[acp] + NADP(+)  (intracellular)
   Genes: CDHC01_1755
   KEGG R04956

29. Tetradecanoyl-[acyl-carrier protein]:malonyl-CoA C-acyltransferase(decarboxylating, oxoacyl- and enoyl-reducing and thioester-hydrolysing), EC 1.3.1.10, 2.3.1.85
   H(+) + trans-Tetradec-2-enoyl-[acp] + NADPH <-> NADP(+) + myristoyl-[acyl-carrier protein]  (intracellular)
   Genes: CDHC01_1755
   KEGG R04967

30. Tetradecanoyl-[acyl-carrier protein]:malonyl-[acyl-carrier-protein] C-acyltransferase (decarboxylating), EC 2.3.1.179, 2.3.1.180, 2.3.1.41, 2.3.1.85, 2.3.1.86
   CO(2) + 3-oxopalmitoyl-[acyl-carrier protein] + holo-[acyl-carrier protein] <-> carboxyacetyl-[acyl-carrier protein] + myristoyl-[acyl-carrier protein]  (intracellular)
   Genes: CDHC01_1755
   KEGG R04968

31. Octanoyl-[acyl-carrier protein]:malonyl-[acyl-carrier-protein] C-acyltransferase (decarboxylating), EC 2.3.1.179, 2.3.1.180, 2.3.1.41, 2.3.1.85, 2.3.1.86
   CO(2) + 3-Oxodecanoyl-[acp] + holo-[acyl-carrier protein] <-> carboxyacetyl-[acyl-carrier protein] + octanoyl-[acyl-carrier protein]  (intracellular)
   Genes: CDHC01_1755
   KEGG R04960

32. Decanoyl-[acyl-carrier protein]:malonyl-[acyl-carrier-protein] C-acyltransferase (decarboxylating), EC 2.3.1.179, 2.3.1.180, 2.3.1.41, 2.3.1.85, 2.3.1.86
   CO(2) + 3-Oxododecanoyl-[acp] + holo-[acyl-carrier protein] <-> decanoyl-[acyl-carrier protein] + carboxyacetyl-[acyl-carrier protein]  (intracellular)
   Genes: CDHC01_1755
   KEGG R04963

33. Decanoyl-[acyl-carrier protein]:malonyl-CoA C-acyltransferase(decarboxylating, oxoacyl- and enoyl-reducing), EC 1.3.1.9, 2.3.1.86
   H(+) + NADH(2-) + trans-Dec-2-enoyl-[acp] <-> decanoyl-[acyl-carrier protein] + NAD(+)  (intracellular)
   Genes: CDHC01_1755
   KEGG R04961

34. Decanoyl-[acyl-carrier protein]:malonyl-CoA C-acyltransferase(decarboxylating, oxoacyl- and enoyl-reducing and thioester-hydrolysing), EC 1.3.1.10, 2.3.1.85
   H(+) + trans-Dec-2-enoyl-[acp] + NADPH <-> decanoyl-[acyl-carrier protein] + NADP(+)  (intracellular)
   Genes: CDHC01_1755
   KEGG R04962

35. Dodecanoyl-[acyl-carrier protein]: malonyl-CoA C-acyltransferase(decarboxylating, oxoacyl- and enoyl-reducing and thioester-hydrolysing), EC 1.3.1.10, 2.3.1.85
   H(+) + trans-Dodec-2-enoyl-[acp] + NADPH <-> NADP(+) + a dodecanoyl-[acp]  (intracellular)
   Genes: CDHC01_1755
   KEGG R04725

36. dodecanoyl-[acyl-carrier-protein]:malonyl-[acyl-carrier-protein] C-acyltransferase (decarboxylating), EC 2.3.1.179, 2.3.1.180, 2.3.1.41, 2.3.1.85, 2.3.1.86
   CO(2) + 3-Oxotetradecanoyl-[acp] + holo-[acyl-carrier protein] <-> carboxyacetyl-[acyl-carrier protein] + a dodecanoyl-[acp]  (intracellular)
   Genes: CDHC01_1755
   KEGG R04726

37. Dodecanoyl-[acyl-carrier protein]:malonyl-CoA C-acyltransferase(decarboxylating, oxoacyl- and enoyl-reducing), EC 1.3.1.9, 2.3.1.86
   H(+) + NADH(2-) + trans-Dodec-2-enoyl-[acp] <-> a dodecanoyl-[acp] + NAD(+)  (intracellular)
   Genes: CDHC01_1755
   KEGG R04724

38. Octanoyl-[acyl-carrier protein]:malonyl-CoA C-acyltransferase(decarboxylating, oxoacyl- and enoyl-reducing), EC 1.3.1.9, 2.3.1.86
   H(+) + NADH(2-) + trans-Oct-2-enoyl-[acp] <-> NAD(+) + octanoyl-[acyl-carrier protein]  (intracellular)
   Genes: CDHC01_1755
   KEGG R04958

39. Tetradecanoyl-[acyl-carrier protein]:malonyl-CoA C-acyltransferase(decarboxylating, oxoacyl- and enoyl-reducing), EC 1.3.1.9, 2.3.1.86
   H(+) + NADH(2-) + trans-Tetradec-2-enoyl-[acp] <-> myristoyl-[acyl-carrier protein] + NAD(+)  (intracellular)
   Genes: CDHC01_1755
   KEGG R04966

40. R07765, EC 1.3.1.93
   H(+) + NADH(2-) + (2E)-Octadecenoyl-[acp] <-> Octadecanoyl-[acyl-carrier protein] + NAD(+)  (intracellular)
   Genes: CDHC01_1755
   KEGG R07765

41. R08163, EC 3.1.2.14
   stearate + holo-[acyl-carrier protein] <-> Octadecanoyl-[acyl-carrier protein] + H2O  (intracellular)
   Genes: CDHC01_1755
   KEGG R08163

42. Octanoyl-[acyl-carrier protein]:malonyl-CoA C-acyltransferase(decarboxylating, oxoacyl- and enoyl-reducing and thioester-hydrolysing), EC 1.3.1.10, 2.3.1.85
   H(+) + trans-Oct-2-enoyl-[acp] + NADPH <-> NADP(+) + octanoyl-[acyl-carrier protein]  (intracellular)
   Genes: CDHC01_1755
   KEGG R04959

43. Palmitate:CoA ligase (AMP-forming), EC 6.2.1.12, 6.2.1.3
   diphosphate(3-) + AMP + palmitoyl-CoA <-> palmitate + CoA + ATP  (intracellular)
   Genes: CDHC01_0325 or CDHC01_0326 or CDHC01_1660 or MetaCyc_GHQ6_313_MONOMER or MetaCyc_GHQ6_339_MONOMER or MetaCyc_GHQ6_340_MONOMER or MetaCyc_GHQ6_972_MONOMER or MetaCyc_GHQ6_1700_MONOMER or MetaCyc_GHQ6_2139_MONOMER
   KEGG R01280

44. Acetyl-CoA:carbon-dioxide ligase (ADP-forming), EC 6.4.1.2
   H(+) + malonyl-CoA(5-) + ADP + phosphate <-> acetyl-CoA(4-) + ATP + bicarbonate  (intracellular)
   Genes: CDHC01_0714 or CDHC01_0589
   KEGG R00742